One subsystem of new_model_v2 (LewisLabUCSD/celegans_reconciliation), a genome-scale metabolic model of an organism or community that the file does not name: 5 reactions and 4 genes.

1. Dihydrothymin dehydrogenase (NADP), EC 1.3.1.2
   H+ + NADPH + Thymine => NADP+ + 5,6-Dihydrothymine  (cytosol)
   Genes: C25F6.3
   Note: proteins: C25F6.3

2. Dihydropyrimidinase (dihydrothymine), EC 3.5.2.2
   H2O + 5,6-Dihydrothymine <=> H+ + 3-Ureidoisobutyrate  (cytosol)
   Genes: (C47E12.8) or (C47E12.8)
   Note: proteins: C47E12.8

3. Beta-ureidopropionase (D-3-amino-isobutanoate forming), EC 3.5.1.6
   H+ + H2O + 3-Ureidoisobutyrate <=> CO2 + D-3-Amino-isobutanoate + ammonia  (cytosol)
   Genes: F13H8.7
   Note: proteins: F13H8.7

4. (R)-3-amino-2-methylpropionate--pyruvate aminotransferase, EC 2.6.1.40
   L-Alanine + methylmalonate-semialdehyde => Pyruvate + D-3-Amino-isobutanoate  (mitochondrion)
   Genes: T09B4.8
   Note: proteins: T09B4.8

5. (R)-3-amino-2-methylpropionate--pyruvate aminotransferase, EC 2.6.1.40
   L-Alanine + methylmalonate-semialdehyde => Pyruvate + D-3-Amino-isobutanoate  (cytosol)
   Genes: T09B4.8
   Note: proteins: T09B4.8

Subsystem: thymine degradation